One subsystem of Path2Models BMID000000141807, a genome-scale metabolic model of Methylobacterium sp. (strain 4-46): 23 reactions and 43 genes.
The model assigns no subsystems; reactions are grouped by the KEGG pathway of their KEGG reaction, so a group may be only a fragment of its pathway. Arrows are two-way because the pipeline did not curate directions.

1. 4-imidazolone-5-propanoate amidohydrolase, EC 3.5.2.7
   H(+) + H2O + 4-Imidazolone-5-propanoate ⇌ H(+) + N-formimidoyl-L-glutamate(1-)  (intracellular)
   Genes: M446_1654 or MetaCyc_GI2I_1665_MONOMER

2. N-Formimino-L-glutamate formiminohydrolase, EC 3.5.3.8
   H2O + N-formimidoyl-L-glutamate(1-) ⇌ formamide + L-glutamate  (intracellular)
   Genes: M446_1652 or MetaCyc_GI2I_7047_MONOMER

3. 5-Amino-2-oxopentanoate:2-oxoglutarate aminotransferase, EC 2.6.1.9
   3-(imidazol-4-yl)-2-oxopropyl phosphate(2-) + L-glutamate ⇌ L-histidinol phosphate(1-) + 2-oxoglutarate  (intracellular)
   Genes: M446_5257 or MetaCyc_GI2I_5314_MONOMER

4. R00270
   H(+) + H2O + 4-oxoglutaramate ⇌ H(+) + NH4(+) + 2-oxoglutarate  (intracellular)

5. L-histidine ammonia-lyase (urocanate-forming), EC 4.3.1.3
   NH4(+) + trans-urocanate ⇌ L-histidine zwitterion  (intracellular)
   Genes: M446_0175 or M446_1653 or MetaCyc_GI2I_175_MONOMER or MetaCyc_GI2I_1664_MONOMER

6. L-histidine carboxy-lyase (histamine-forming), EC 4.1.1.22, 4.1.1.28
   H(+) + L-histidine zwitterion ⇌ CO(2) + histaminium  (intracellular)
   Genes: M446_1957

7. L-histidinal:NAD+ oxidoreductase, EC 1.1.1.23
   H2O + L-histidinal + NAD(+) ⇌ 2 H(+) + NADH(2-) + L-histidine zwitterion  (intracellular)
   Genes: M446_2638 or MetaCyc_GI2I_2659_MONOMER

8. S-adenosyl-L-methionine:L-histidine N-methyltransferase, EC 2.1.1.-
   H(+) + S-adenosyl-L-homocysteine + N(pros)-methyl-L-histidine ⇌ L-histidine zwitterion + S-adenosyl-L-methionine  (intracellular)
   Genes: M446_5195

9. Imidazole acetaldehyde:NAD+ oxidoreductase, EC 1.2.1.3
   2 H(+) + NADH(2-) + imidazole-4-acetate ⇌ imidazole-4-acetaldehyde + H2O + NAD(+)  (intracellular)
   Genes: M446_2779 or M446_3186 or M446_3615 or M446_6813

10. L-Histidinol:NAD+ oxidoreductase, EC 1.1.1.23
   H(+) + NADH(2-) + L-histidinal ⇌ L-histidinol(1+) + NAD(+)  (intracellular)
   Genes: M446_2638 or MetaCyc_GI2I_2659_MONOMER

11. L-Histidinol-phosphate phosphohydrolase, EC 3.1.3.15
   L-histidinol(1+) + phosphate ⇌ L-histidinol phosphate(1-) + H2O  (intracellular)
   Genes: MetaCyc_GI2I_416_MONOMER

12. N-Methylhistamine:oxygen oxidoreductase (deaminating) (copper-containing), EC 1.4.3.4
   H2O + N(tele)-methylhistaminium + dioxygen ⇌ NH4(+) + hydrogen peroxide + 1-methylimidazole-4-acetaldehyde  (intracellular)
   Genes: M446_3036

13. N-Formimino-L-glutamate iminohydrolase, EC 3.5.3.13
   H2O + N-formimidoyl-L-glutamate(1-) ⇌ N-formyl-L-glutamate(2-) + NH4(+)  (intracellular)
   Genes: MetaCyc_GI2I_1666_MONOMER

14. N-Formyl-L-glutamate amidohydrolase, EC 3.5.1.68
   formate + L-glutamate ⇌ N-formyl-L-glutamate(2-) + H2O  (intracellular)
   Genes: MetaCyc_GI2I_1663_MONOMER or MetaCyc_GI2I_5258_MONOMER or MetaCyc_GI2I_5275_MONOMER

15. R04558, EC 2.4.2.-, 4.1.3.-
   H(+) + D-erythro-1-(imidazol-4-yl)glycerol 3-phosphate(2-) + 5-amino-1-(5-phospho-D-ribosyl)imidazole-4-carboxamide(2-) + L-glutamate ⇌ 5-[(5-phospho-1-deoxy-D-ribulos-1-ylimino)methylamino]-1-(5-phospho-D-ribosyl)imidazole-4-carboxamide + L-glutamine zwitterion  (intracellular)
   Genes: M446_6790 or M446_6792 or MetaCyc_GI2I_6872_MONOMER or MetaCyc_GI2I_6874_MONOMER

16. N-(5'-Phospho-D-ribosylformimino)-5-amino-1- (5''-phospho-D-ribosyl)-4-imidazolecarboxamide ketol-isomerase, EC 5.3.1.16
   1-(5-phospho-D-ribosyl)-5-[(5-phospho-D-ribosylamino)methylideneamino]imidazole-4-carboxamide(4-) ⇌ 5-[(5-phospho-1-deoxy-D-ribulos-1-ylimino)methylamino]-1-(5-phospho-D-ribosyl)imidazole-4-carboxamide  (intracellular)
   Genes: M446_5787 or M446_6791 or MetaCyc_GI2I_6873_MONOMER

17. 5-Formiminotetrahydrofolate:L-glutamate N-formiminotransferase, EC 2.1.2.5, 4.3.1.4
   L-glutamate + 5-formimidoyltetrahydrofolate(2-) ⇌ N-formimidoyl-L-glutamate(1-) + (6S)-5,6,7,8-tetrahydrofolate  (intracellular)
   Genes: M446_1652

18. 4,5-Dihydro-4-oxo-5-imidazolepropanoate hydro-lyase, EC 4.2.1.49
   H(+) + 4-Imidazolone-5-propanoate ⇌ H(+) + H2O + trans-urocanate  (intracellular)
   Genes: M446_1651 or MetaCyc_GI2I_1662_MONOMER

19. 1-(5-phospho-D-ribosyl)-ATP:diphosphate phospho-alpha-D-ribosyl-transferase, EC 2.4.2.17
   ATP + 5-phosphoribosyl diphosphate ⇌ diphosphate(3-) + 1-(5-phospho-D-ribosyl)-ATP  (intracellular)
   Genes: M446_2645 or M446_2646 or MetaCyc_GI2I_2667_MONOMER or MetaCyc_GI2I_2666_MONOMER

20. Phosphoribosyl-ATP pyrophosphohydrolase, EC 3.6.1.31
   H(+) + diphosphate(3-) + 1-(5-phosphoribosyl)-5'-AMP ⇌ 1-(5-phospho-D-ribosyl)-ATP + H2O  (intracellular)
   Genes: M446_6789 or MetaCyc_GI2I_6871_MONOMER

21. D-erythro-1-(Imidazol-4-yl)glycerol 3-phosphate hydro-lyase, EC 4.2.1.19
   3-(imidazol-4-yl)-2-oxopropyl phosphate(2-) + H2O ⇌ D-erythro-1-(imidazol-4-yl)glycerol 3-phosphate(2-)  (intracellular)
   Genes: M446_6794 or MetaCyc_GI2I_6876_MONOMER

22. 1-(5-phospho-D-ribosyl)-AMP 1,6-hydrolase, EC 3.5.4.19
   1-(5-phospho-D-ribosyl)-5-[(5-phospho-D-ribosylamino)methylideneamino]imidazole-4-carboxamide(4-) ⇌ 1-(5-phosphoribosyl)-5'-AMP + H2O  (intracellular)
   Genes: M446_6319 or MetaCyc_GI2I_6395_MONOMER

23. R04282
   H(+) + H2O + 4-Imidazolone-5-propanoate ⇌ H(+) + formyl-isoglutamine  (intracellular)

Subsystem: Histidine metabolism